One subsystem of 59610.0 (lanl/friendlyNets), a genome-scale metabolic model of Desulforamulus reducens: 10 reactions and 6 genes.
The model file names no subsystems; reactions are grouped by the subsystem or pathway that their identifiers have in BiGG, VMH, KEGG or MetaCyc, so a group may be only a fragment of its pathway.

1. D-ribulose 5-phosphate formate-lyase (L-3,4-dihydroxybutan-2-one 4-phosphate-forming), EC 4.1.99.12
   D-Ribulose5-phosphate -> Formate + 3-4-dihydroxy-2-butanone4-phosphate + H+  (cytosol)
   Genes: ABO50608.1 or ABO49316.1

2. 5-amino-6-(D-ribitylamino)uracil butanedionetransferase, EC 2.5.1.78
   4--1-D-Ribitylamino-5-aminouracil + 3-4-dihydroxy-2-butanone4-phosphate -> 6-7-Dimethyl-8--1-D-ribityllumazine + 2 H2O + Phosphate + H+  (cytosol)
   Genes: ABO50607.1

3. 6,7-Dimethyl-8-(1-D-ribityl)lumazine:6,7-dimethyl-8-(1-D-ribityl)lumazine 2,3-butanediyltransferase, EC 2.5.1.9
   H+ + 2 6-7-Dimethyl-8--1-D-ribityllumazine -> Riboflavin + 4--1-D-Ribitylamino-5-aminouracil  (cytosol)
   Genes: ABO50609.1

4. ATP:riboflavin 5'-phosphotransferase, EC 2.7.1.26
   Riboflavin + ATP -> FMN + ADP + H+  (cytosol)
   Genes: ABO50471.1

5. ATP:FMN adenylyltransferase, EC 2.7.7.2
   ATP + FMN -> PPi + FAD  (cytosol)
   Genes: ABO50471.1

6. GTP 7,8-8,9-dihydrolase (diphosphate-forming), EC 3.5.4.25
   3 H2O + GTP -> 2,5-Diamino-6-(5'-phosphoribosylamino)-4-pyrimidineone + PPi + Formate + 3 H+  (cytosol)
   Genes: ABO50608.1

7. 2,5-Diamino-6-hydroxy-4-(5-phosphoribosylamino)-pyrimidine 2-aminohydrolase, EC 3.5.4.26
   H2O + H+ + 2,5-Diamino-6-(5'-phosphoribosylamino)-4-pyrimidineone -> 5-Amino-6--5-phosphoribosylaminouracil + NH3  (cytosol)
   Genes: ABO50610.1

8. 5-amino-6-(5-phosphoribitylamino)uracil:NADP+ 1'-oxidoreductase, EC 1.1.1.193
   5-Amino-6--5-phosphoribitylaminouracil + NADP <-> NADPH + H+ + 5-Amino-6--5-phosphoribosylaminouracil  (cytosol)
   Genes: ABO50610.1

9. 2,5-diamino-6-(5-phospho-D-ribitylamino)pyrimidin-4(3H)-one:NAD+ 1'-oxidoreductase, EC 1.1.1.302
   NADH + H+ + 2,5-Diamino-6-(5'-phosphoribosylamino)-4-pyrimidineone -> NAD + 2,5-diamino-6-ribitylamino-4(3H)-pyrimidinone 5'-phosphate  (cytosol)

10. 2,5-diamino-6-ribitylamino-4(3H)-pyrimidinone 5'-phosphate deaminase, EC 3.5.4.-
   2,5-diamino-6-ribitylamino-4(3H)-pyrimidinone 5'-phosphate + H2O + H+ -> NH3 + 5-Amino-6--5-phosphoribitylaminouracil  (cytosol)
   Genes: ABO50610.1

Genes: ABO50608.1, ABO49316.1, ABO50471.1, ABO50607.1, ABO50609.1, ABO50610.1

Subsystem: Riboflavin metabolism